CG (cumbof/muODE): L-glutamate degradation V (via hydroxyglutarate)
Organism: an organism or community that the file does not name
3 reactions and 6 genes.

reaction | equation | compartment | EC | gene rule | PMID
L-Glutamate:NAD+ oxidoreductase (deaminating) | H2O + NAD + L-Glutamate <=> H+ + NH3 + NADH + 2-Oxoglutarate | cytosol | 1.4.1.3 | CP102272_1_38 | -
Glutaconyl-1-CoA carboxy-lyase | Glutaconyl-1-CoA => CO2 + Crotonyl-CoA | cytosol | 1.3.8.6 | CP102272_1_2283 or CP102272_1_928 or CP102272_1_299 | -
Butyryl-CoA dehydrogenase (Etf complex) | 2 NADH + Crotonyl-CoA + 2 Oxidizedferredoxin => 2 NAD + Butyryl-CoA + 2 Reducedferredoxin | cytosol | 1.3.1.109 | CP102272_1_300 or CP102272_1_301 | -